119856.8 (emmamglass/PATHGENN): Ascorbate and aldarate metabolism
Organism: Francisella tularensis subsp. tularensis
3 reactions and 3 genes.
The model file names no subsystems; reactions are grouped by the subsystem or pathway that their identifiers have in BiGG, VMH, KEGG or MetaCyc, so a group may be only a fragment of its pathway.
Identifiers like ftd:AS84_1566 are KEGG genes, often of other species, which seem to stand in for this genome's matching genes.

1. D-Glucuronolactone:NAD+ oxidoreductase, EC 1.2.1.3
   Glucurone + 2 H2O + NAD <-> D-Glucarate + NADH + 3 H+  (cytosol)
   Genes: ftd:AS84_1566

2. L-ascorbate 6-phosphate lactonase, EC 3.1.1.-
   L-Ascorbate 6-phosphate + H2O <-> 3-keto-L-gulonate-6-phosphate  (cytosol)
   Genes: saci:Sinac_5692

3. L-Gulono-1,4-lactone lactonohydrolase, EC 3.1.1.17, 3.1.1.25
   L-Gulonolactone + H2O <-> Gulonate + H+  (cytosol)
   Genes: gmr:GmarT_39380

Genes: ftd:AS84_1566, saci:Sinac_5692, gmr:GmarT_39380